Cardiolipin Biosynthesis CL(i-14:0/a-13:0/a-13:0/i-16:0)[rac] (SMP0358285)

Organism: Homo sapiens
Category: Metabolite Pathway / Metabolic

Description:
Cardiolipin (CL) is an important component of the inner mitochondrial membrane where it constitutes about 20% of the total lipid composition. It is essential for the optimal function of numerous enzymes that are involved in mitochondrial energy metabolism (Wikipedia). Cardiolipin biosynthesis occurs mainly in the mitochondria, but there also exists an alternative synthesis route for CDP-diacylglycerol that takes place in the endoplasmic reticulum. This second route may supplement this pathway. All membrane-localized enzymes are coloured dark green in the image. First, dihydroxyacetone phosphate (or glycerone phosphate) from glycolysis is used by the cytosolic enzyme glycerol-3-phosphate dehydrogenase [NAD(+)] to synthesize sn-glycerol 3-phosphate. Second, the mitochondrial outer membrane enzyme glycerol-3-phosphate acyltransferase esterifies an acyl-group to the sn-1 position of sn-glycerol 3-phosphate to form 1-acyl-sn-glycerol 3-phosphate (lysophosphatidic acid or LPA). Third, the enzyme 1-acyl-sn-glycerol-3-phosphate acyltransferase converts LPA into phosphatidic acid (PA or 1,2-diacyl-sn-glycerol 3-phosphate) by esterifying an acyl-group to the sn-2 position of the glycerol backbone. PA is then transferred to the inner mitochondrial membrane to continue cardiolipin synthesis. Fourth, magnesium-dependent phosphatidate cytidylyltransferase catalyzes the conversion of PA into CDP-diacylglycerol. Fifth, CDP-diacylglycerol--glycerol-3-phosphate 3-phosphatidyltransferase synthesizes phosphatidylglycerophosphate (PGP). Sixth, phosphatidylglycerophosphatase and protein-tyrosine phosphatase dephosphorylates PGP to form phosphatidylglycerol (PG). Last, cardiolipin synthase catalyzes the synthesis of cardiolipin by transferring a phosphatidyl group from a second CDP-diacylglycerol to PG. It requires a divalent metal cation cofactor.

Proteins:
Glycerol-3-phosphate dehydrogenase [NAD(+)], cytoplasmic (GPD1, P21695); 1-Acyl-sn-glycerol-3-phosphate acyltransferase epsilon (AGPAT5, Q9NUQ2); Phosphatidate cytidylyltransferase 2 (CDS2, O95674); CDP-diacylglycerol--glycerol-3-phosphate 3-phosphatidyltransferase, mitochondrial (PGS1, Q32NB8); Phosphatidylglycerophosphatase and protein-tyrosine phosphatase 1 (PTPMT1, Q8WUK0); Cardiolipin synthase (CRLS1, Q9UJA2); Glycerol-3-phosphate acyltransferase

Genes in the diagram:
GPAM

Metabolites:
Anteisotridecanoyl-CoA; CDP-DG(a-13:0/i-16:0); CDP-DG(i-14:0/a-13:0); Coenzyme A; Cytidine monophosphate; Cytidine triphosphate; Dihydroxyacetone phosphate; Glycerol 3-phosphate; Hydrogen Ion; Isotetradecanoyl-CoA; LysoPA(i-14:0/0:0); NAD; NADH; PA(i-14:0/a-13:0); PG(16:0/16:0); PGP(i-14:0/a-13:0); Phosphate; Pyrophosphate; Water

Reactions among these elements:
1. Dihydroxyacetone phosphate + NADH => Glycerol 3-phosphate + NAD; enzyme: Glycerol-3-phosphate dehydrogenase [NAD(+)], cytoplasmic (GPD1)
2. Isotetradecanoyl-CoA + Glycerol 3-phosphate => Coenzyme A + LysoPA(i-14:0/0:0); enzyme: Glycerol-3-phosphate acyltransferase (GPAM)
3. LysoPA(i-14:0/0:0) + Anteisotridecanoyl-CoA => PA(i-14:0/a-13:0) + Coenzyme A; enzyme: 1-Acyl-sn-glycerol-3-phosphate acyltransferase epsilon (AGPAT5)
4. Cytidine triphosphate + PA(i-14:0/a-13:0) => Pyrophosphate + CDP-DG(i-14:0/a-13:0); enzyme: Phosphatidate cytidylyltransferase 2 (CDS2)
5. CDP-DG(i-14:0/a-13:0) + Glycerol 3-phosphate => PGP(i-14:0/a-13:0) + Cytidine monophosphate; enzyme: CDP-diacylglycerol--glycerol-3-phosphate 3-phosphatidyltransferase, mitochondrial (PGS1)

References:
PMID 16678169, PMID 21173190, PMID 22409430, PMID 16460752, PMID 24549054, PMID 7772607, PMID 14702039, PMID 17974005